A KEGG organism pathway
Organism: Microcebus murinus (gray mouse lemur) (Eukaryotes > Animals > Mammals > Primates)
The steps and any description are KEGG's general ones. This genome's genes are matched to them by orthology.

Reactions
  Sulfate => Adenylyl sulfate. ATP + Sulfate <=> Diphosphate + Adenylyl sulfate (R00529, EC 2.7.7.4). Catalysed by 3'-phosphoadenosine 5'-phosphosulfate synthase: PAPSS2 (105870309), PAPSS1 (105872334).
  Adenylyl sulfate => 3'-Phosphoadenylyl sulfate. ATP + Adenylyl sulfate <=> ADP + 3'-Phosphoadenylyl sulfate (R00509, EC 2.7.1.25). Catalysed by 3'-phosphoadenosine 5'-phosphosulfate synthase: PAPSS2, PAPSS1.

The pathway described above: Sulfur cycle - Microcebus murinus (gray mouse lemur)
KEGG pathway mmur01320
Class: Pathway map
